Reactions with no subsystem in Staphylococcus aureus M0900
Subsystem of AGORA2 Staphylococcus aureus M0900, a genome-scale metabolic model of Staphylococcus aureus M0900, version 2.01. It holds 13 reactions and 19 genes.

1. ATP synthase (four protons for one ATP), EC 3.6.3.14
   ADP [cytosol] + 4 H+ [extracellular space] + phosphate [cytosol] => ATP [cytosol] + H2O [cytosol] + 3 H+ [cytosol]
   Genes: unknown genes and B469_RS14545 and B469_RS14560 and B469_RS14550 and B469_RS14540 and B469_RS14555
   MetaNetX MNXR81785

2. cytochrome oxidase bd (ubiquinol-8: 2 protons), EC 1.10.3.14
   2 H+ [cytosol] + 0.5 O2 [cytosol] + Ubiquinol-8 [cytosol] => H2O [cytosol] + 2 H+ [extracellular space] + Ubiquinone-8 [cytosol]
   Genes: 1213733.3.952.peg or 1213733.3.953.peg
   MetaNetX MNXR55178

3. hydrogenase (ubiquinone-8: 2 protons), EC 1.12.99.6
   Hydrogen [cytosol] + 2 H+ [cytosol] + Ubiquinone-8 [cytosol] => 2 H+ [extracellular space] + Ubiquinol-8 [cytosol]
   Genes: unknown gene and B469_RS08980 and unknown genes
   MetaNetX MNXR69266

4. NADH dehydrogenase (ubiquinone-8 ), EC 1.6.5.3
   H+ + NADH + Ubiquinone-8 => NAD+ + Ubiquinol-8  (cytosol)
   Genes: (B469_RS08275 or B469_RS08260) or B469_RS05880
   MetaNetX MNXR83430

5. Nitrate reductase (Ubiquinol-8), EC 1.7.99.4
   2 H+ [cytosol] + Nitrate [cytosol] + Ubiquinol-8 [cytosol] => H2O [cytosol] + 2 H+ [extracellular space] + Nitrite [cytosol] + Ubiquinone-8 [cytosol]
   Genes: 1213733.3.2335_3.peg or 1213733.3.2336_4.peg or 1213733.3.2337_2.peg or 1213733.3.2338_1.peg
   MetaNetX MNXR55771

6. Cytochrome oxidase, proton pump (Menaquinol), EC 1.10.3.12
   4 H+ [cytosol] + Menaquinol 8 [cytosol] + 0.5 O2 [cytosol] => H2O [cytosol] + 4 H+ [extracellular space] + Menaquinone 8 [cytosol]
   Genes: 1213733.3.924_10.peg or 1213733.3.925_9.peg or 1213733.3.926_11.peg or 1213733.3.927_12.peg

7. NADH dehydrogenase (menaquinone-8 & 0 protons), EC 1.6.5.3
   H+ + Menaquinone 8 + NADH => Menaquinol 8 + NAD+  (cytosol)
   Genes: (B469_RS08275 or B469_RS08260) or B469_RS05880
   MetaNetX MNXR83428

8. cytochrome oxidase bd (menaquinol-8: 2 protons), EC 1.10.3.12
   2 H+ [cytosol] + Menaquinol 8 [cytosol] + 0.5 O2 [cytosol] => H2O [cytosol] + 2 H+ [extracellular space] + Menaquinone 8 [cytosol]
   Genes: 1213733.3.952.peg or 1213733.3.953.peg
   MetaNetX MNXR68616

9. bio1
   0.0079397 10-Formyltetrahydrofolate + 0.0079397 2-Demethylmenaquinone 8 + 0.0079397 5-Methyltetrahydrofolate + 0.0079397 acyl carrier protein + 0.0018061 Peptidoglycan polymer (n subunits) + 0.0079397 Adenosylcobalamin + 0.0018061 Anteisoheptadecanoyllipoteichoic acid (n=24), linked, unsubstituted + 0.0018061 Anteisoheptadecanoyllipoteichoic acid (n=24), linked, N-acetyl-D-glucosamine + 0.0018061 Anteisoheptadecanoyllipoteichoic acid (n=24), linked, D-alanine substituted + 0.0018061 Anteisoheptadecanoyllipoteichoic acid (n=24), linked, glucose substituted + 0.26756 L-alanine + 0.0079397 S-Adenosyl-L-methionine + 0.1934 L-arginine + 0.14833 L-asparagine + 0.14833 L-aspartate + 41.2914 ATP + 0.0079397 calcium(2+) + 0.0079397 Chloride + 0.0085871 cardiolipin (tetraoctadecanoyl, n-C18:0) + 0.0085871 cardiolipin (14-methyl-hexadecanoyl, anteiso-C17) + 0.0085871 cardiolipin (15-methyl-hexadecanoyl, iso-C17) + 0.0079397 CoA + 0.0079397 Co2+ + 0.026124 CTP + 0.0079397 Cu2+ + 0.056954 L-cysteine + 0.017981 dATP + 0.0088966 dCTP + 0.0088966 dGTP + DNA replication + 0.017981 dTTP + 0.0079397 FAD + 0.0079397 Fe2+ + 0.0079397 Fe3+ + 0.261 L-glutamine + 0.261 L-glutamate + 0.40933 Glycine + 0.0018061 glycerol teichoic acid (n=45), linked, unsubstituted + 0.0018061 glycerol teichoic acid (n=45), linked, D-ala substituted + 0.0018061 glycerol teichoic acid (n=45), linked, glucose substituted + 0.0079397 Reduced glutathione + 0.042403 GTP + 41.257 H+ + 0.081948 L-histidine + 0.0018061 Isoheptadecanoyllipoteichoic acid (n=24), linked, unsubstituted + 0.0018061 Isoheptadecanoyllipoteichoic acid (n=24), linked, N-acetyl-D-glucosamine + 0.0018061 Isoheptadecanoyllipoteichoic acid (n=24), linked, D-alanine substituted + 0.0018061 Isoheptadecanoyllipoteichoic acid (n=24), linked, glucose substituted + 0.27043 L-isoleucine + 0.0079397 potassium + 0.34746 L-leucine + 0.3237 L-lysine + 0.1135 L-methionine + 0.0079397 magnesium + 0.0079397 Mn2+ + 0.0079397 Menaquinone 8 + 0.0079397 NAD+ + 0.0079397 NADP+ + 0.0085871 phosphatidylethanolamine (dioctadecanoyl, n-C18:0) + 0.0085871 Phosphatidylethanolamine (14-methyl-hexadecanoyl, anteiso-C17) + 0.0085871 Phosphatidylethanolamine (15-methyl-hexadecanoyl, iso-C17) + 0.0085871 Phosphatidylglycerol (dioctadecanoyl, n-C18:0) + 0.0085871 Phosphatidylglycerol (14-methyl-hexadecanoyl, anteiso-C17) + 0.0085871 Phosphatidylglycerol (15-methyl-hexadecanoyl, iso-C17) + 0.17619 L-phenylalanine + 0.0079397 Protoheme + 0.16103 L-proline + Protein biosynthesis + 0.0079397 Putrescine + 0.0079397 Pyridoxal 5-phosphate + 0.0079397 Ubiquinone-8 + 0.0079397 Riboflavin + RNA transcription + 0.21675 L-serine + 0.0079397 Siroheme + 0.0079397 sulfate + 0.0079397 Spermidine + 0.0018061 Stearoyllipoteichoic acid (n=24), linked, unsubstituted + 0.0018061 Stearoyllipoteichoic acid (n=24), linked, N-acetyl-D-glucosamine + 0.0018061 Stearoyllipoteichoic acid (n=24), linked, D-alanine substituted + 0.0018061 Stearoyllipoteichoic acid (n=24), linked, glucose substituted + 0.0018061 minor teichoic acid (acetylgalactosamine glucose phosphate, n=30) + 0.001806 teichuronic acid (GlcA + GalNac, 45 repeating unit) + 0.0079397 5,6,7,8-Tetrahydrofolate + 0.0079397 Thiamine diphosphate + 0.18684 L-threonine + 0.054496 L-tryptophan + 0.11104 L-tyrosine + 0.0018061 Undecaprenyl diphosphate + 0.001806 UDP-D-glucuronate + 0.028225 UTP + 0.30772 L-valine + 0.0079397 Zinc => 0.0072242 Peptidoglycan polymer (n-1 subunits) + 41.257 ADP + 0.0079397 apoprotein + Produced biomass + 0.0079397 Cobinamide + 0.0079397 5,6-Dimethylbenzimidazole + 45.354 H2O + 41.2491 phosphate + 0.1849 Diphosphate  (cytosol)

10. Nitrate reductase (Menaquinol-8), EC 1.7.99.4
   2 H+ [cytosol] + Menaquinol 8 [cytosol] + Nitrate [cytosol] => H2O [cytosol] + 2 H+ [extracellular space] + Menaquinone 8 [cytosol] + Nitrite [cytosol]
   Genes: 1213733.3.2335_3.peg or 1213733.3.2336_4.peg or 1213733.3.2337_2.peg or 1213733.3.2338_1.peg
   MetaNetX MNXR69545

11. Trimethylamine N-oxide reductase (menaquinol 8), EC 1.6.6.9
   H+ + Menaquinol 8 + Trimethylamine N-oxide => H2O + Menaquinone 8 + trimethylamine  (cytosol)
   MetaNetX MNXR26708

12. NADH dehydrogenase (demethylmenaquinone-8 & 0 protons), EC 1.6.5.3
   2-Demethylmenaquinone 8 + H+ + NADH => 2-Demethylmenaquinol 8 + NAD+  (cytosol)
   Genes: (B469_RS08260 or B469_RS08275) or B469_RS05880
   MetaNetX MNXR26765

13. Trimethylamine N-oxide reductase (demethylmenaquinol 8), EC 1.6.6.9
   2-Demethylmenaquinol 8 + H+ + Trimethylamine N-oxide => 2-Demethylmenaquinone 8 + H2O + trimethylamine  (cytosol)
   MetaNetX MNXR26771